Murein Biosynthesis in an organism or community that the file does not name
Subsystem of SRR9274983.asm1 (Gibbons-Lab/2021_microbiome_course_data), a genome-scale metabolic model of an organism or community that the file does not name. It holds 5 reactions and 4 genes.
The model file names no subsystems; reactions are grouped by the subsystem or pathway that their identifiers have in BiGG, VMH, KEGG or MetaCyc, so a group may be only a fragment of its pathway.

1. Murein D,D-carboxypeptidase (murein5p3p) (periplasm) (MDDCP5pp), EC 3.4.16.4
   H2O + Two linked disacharide pentapeptide and tripeptide murein units (uncrosslinked, middle of chain) → D-Alanine + Two linked disacharide tetrapeptide and tripeptide murein units (uncrosslinked, middle of chain)  (periplasm)
   MetaNetX MNXR143209

2. Murein polymerizing transglycosylase (MPTG)
   2 Undecaprenyl-diphospho-N-acetylmuramoyl-(N-acetylglucosamine)-L-ala-D-glu-meso-2,6-diaminopimeloyl-D-ala-D-ala [cytosol] → 2 H+ [cytosol] + Two linked disacharide pentapeptide murein units (uncrosslinked, middle of chain) [periplasm] + 2 Undecaprenyl diphosphate [cytosol]
   Genes: k141_120_16 or k141_4_14 or k141_4_9 or (k141_120_16 and k141_4_9)
   MetaNetX MNXR143249

3. Murein crosslinking transpeptidase 1A:(A2pm->D-ala) (periplasm) (MCTP1App)
   Two linked disacharide pentapeptide murein units (uncrosslinked, middle of chain) → D-Alanine + Two disacharide linked murein units, pentapeptide crosslinked tetrapeptide (A2pm->D-ala) (middle of chain)  (periplasm)
   Genes: k141_120_16 or k141_4_14 or k141_64_38 or (k141_4_14 and k141_64_38)
   MetaNetX MNXR101426

4. Murein L,D-carboxypeptidase (murein5px4p) (periplasm) (MLDCP1App), EC 3.4.17.13
   H2O + Two disacharide linked murein units, pentapeptide crosslinked tetrapeptide (A2pm->D-ala) (middle of chain) → D-Alanyl-D-alanine + Two disacharide linked murein units, tripeptide crosslinked tetrapeptide (A2pm->D-ala) (middle of chain)  (periplasm)
   MetaNetX MNXR143237

5. Murein crosslinking transpeptidase 1B:(A2pm->A2pm) (periplasm) (MCTP1Bpp)
   Two linked disacharide pentapeptide murein units (uncrosslinked, middle of chain) → D-Alanyl-D-alanine + Two disacharide linked murein units, pentapeptide corsslinked tripeptide (A2pm->A2pm) (middle of chain)  (periplasm)
   Genes: k141_120_16
   MetaNetX MNXR143204

Genes: k141_120_16, k141_4_14, k141_64_38, k141_4_9